One subsystem of AGORA2 Escherichia coli O26 H11 str CVM9942, a genome-scale metabolic model of Escherichia coli O26 H11 str CVM9942, version 2.01: 4 reactions and 4 genes.

1. Carnityl-CoA dehydratse, EC 4.2.1.149
   L-Carnitinyl-CoA ⇌ crotonobetainyl-CoA + H2O  (cytosol)
   Genes: BC14_RS01080

2. 2,3-dihydroxybenzoate adenylate synthase, EC 2.7.7.58
   2,3-Dihydroxybenzoate + ATP + H+ → (2,3-Dihydroxybenzoyl)adenylate + Diphosphate  (cytosol)
   Genes: BC14_RS07935

3. NADPH protein-disulfide oxidoreductase
   NADP+ + Protein dithiol ⇌ H+ + NADPH + Protein disulfide  (cytosol)
   Genes: BC14_RS02940

4. Peptide-methionine thioredoxin-disulfide S-oxidoreductase
   H2O + Peptide-L-methionine + Oxidized thioredoxin ⇌ Peptide-L-methionine (R)-S-oxide + Reduced thioredoxin  (cytosol)
   Genes: BC14_RS29485

Subsystem: Others